A KEGG organism pathway
Organism: Pantoea sp. MT58 (Prokaryotes > Bacteria > Enterobacteria > Pantoea)
Genes are placed on KEGG's reference pathway by orthology. The organism may not use every step.
Only part of this genome's gene assignments is listed here.

Reactions
  1D-myo-Inositol 3-phosphate => myo-Inositol. 1D-myo-Inositol 3-phosphate + H2O <=> myo-Inositol + Orthophosphate (R01187, EC 3.1.3.25). Catalysed by myo-inositol-1(or 4)-monophosphatase: IAI47_09890.
  Inositol 1-phosphate => myo-Inositol. Inositol 1-phosphate + H2O <=> myo-Inositol + Orthophosphate (R01185, EC 3.1.3.25). Catalysed by myo-inositol-1(or 4)-monophosphatase: IAI47_09890.
  myo-Inositol <=> 2,4,6/3,5-Pentahydroxycyclohexanone. myo-Inositol + NAD+ <=> 2,4,6/3,5-Pentahydroxycyclohexanone + NADH + H+ (R01183, EC 1.1.1.18). Catalysed by myo-inositol 2-dehydrogenase / D-chiro-inositol 1-dehydrogenase: IAI47_19800.
  2-Deoxy-5-keto-D-gluconic acid => 2-Deoxy-5-keto-D-gluconic acid 6-phosphate. 2-Deoxy-5-keto-D-gluconic acid + ATP <=> 2-Deoxy-5-keto-D-gluconic acid 6-phosphate + ADP (R05661, EC 2.7.1.92). Catalysed by 5-dehydro-2-deoxygluconokinase: iolC (IAI47_01480).
  Glycerone phosphate => D-Glyceraldehyde 3-phosphate. D-Glyceraldehyde 3-phosphate <=> Glycerone phosphate (R01015, EC 5.3.1.1). Catalysed by triosephosphate isomerase (TIM): tpiA (IAI47_00795).
  myo-Inositol 4-phosphate => myo-Inositol. myo-Inositol 4-phosphate + H2O <=> myo-Inositol + Orthophosphate (R01186, EC 3.1.3.25). Catalysed by myo-inositol-1(or 4)-monophosphatase: IAI47_09890.
  1D-chiro-Inositol <=> 1-Keto-D-chiro-inositol. 1D-chiro-Inositol + NAD+ <=> 1-Keto-D-chiro-inositol + NADH + H+ (R09951, EC 1.1.1.369). Catalysed by myo-inositol 2-dehydrogenase / D-chiro-inositol 1-dehydrogenase: IAI47_19800.

The pathway described above: Inositol phosphate metabolism - Pantoea sp. MT58
KEGG pathway pamt00562
Class: Metabolism > Carbohydrate metabolism
